One subsystem of KBase model GCF_000189415.1, a genome-scale metabolic model of Weeksella virosa DSM 16922: 3 reactions and 3 genes.
The model file names no subsystems; reactions are grouped by the subsystem or pathway that their identifiers have in BiGG, VMH, KEGG or MetaCyc, so a group may be only a fragment of its pathway.

- ATP + L-Alanine + UDP-MurNAc -> ADP + Phosphate + H+ + UDP-N-acetylmuramoyl-L-alanine in the cytosol. UDP-N-acetylmuramate:L-alanine ligase (ADP-forming) (EC 6.3.2.8), encoded by WEEVI_RS03470.
- ATP + D-Glutamate + UDP-N-acetylmuramoyl-L-alanine -> ADP + Phosphate + H+ + UDP-N-acetylmuramoyl-L-alanyl-D-glutamate in the cytosol. UDP-N-acetylmuramoyl-L-alanine:D-glutamate ligase(ADP-forming) (EC 6.3.2.9), encoded by WEEVI_RS03485.
- L-Glutamate <-> D-Glutamate in the cytosol. glutamate racemase (EC 5.1.1.3), encoded by WEEVI_RS10605.

Subsystem: D-Glutamine and D-glutamate metabolism